# Cardiolipin Biosynthesis CL(16:0/18:0/14:0/20:2(11Z,14Z)) (SMP0238019)

Organism: Homo sapiens
Category: Metabolite Pathway / Metabolic

## Reactions among these elements
1. Dihydroxyacetone phosphate + NADH => Glycerol 3-phosphate + NAD; catalyst: Glycerol-3-phosphate dehydrogenase [NAD(+)], cytoplasmic (GPD1)
2. LysoPA(16:0/0:0) + Stearoyl-CoA => PA(16:0/18:0) + Coenzyme A; catalyst: 1-Acyl-sn-glycerol-3-phosphate acyltransferase epsilon (AGPAT5)
3. Cytidine triphosphate + PA(16:0/18:0) => Pyrophosphate + CDP-DG(16:0/18:0); catalyst: Phosphatidate cytidylyltransferase 2 (CDS2)
4. CDP-DG(16:0/18:0) + Glycerol 3-phosphate => PGP(16:0/18:0) + Cytidine monophosphate; catalyst: CDP-diacylglycerol--glycerol-3-phosphate 3-phosphatidyltransferase, mitochondrial (PGS1)

## Proteins
Glycerol-3-phosphate dehydrogenase [NAD(+)], cytoplasmic (GPD1, P21695); 1-Acyl-sn-glycerol-3-phosphate acyltransferase epsilon (AGPAT5, Q9NUQ2); Phosphatidate cytidylyltransferase 2 (CDS2, O95674); CDP-diacylglycerol--glycerol-3-phosphate 3-phosphatidyltransferase, mitochondrial (PGS1, Q32NB8); Phosphatidylglycerophosphatase and protein-tyrosine phosphatase 1 (PTPMT1, Q8WUK0); Cardiolipin synthase (CRLS1, Q9UJA2); Glycerol-3-phosphate acyltransferase

## Genes in the diagram
GPAM

## Metabolites
CDP-DG(16:0/18:0); Coenzyme A; Cytidine monophosphate; Cytidine triphosphate; Dihydroxyacetone phosphate; Glycerol 3-phosphate; Hydrogen Ion; LysoPA(16:0/0:0); NAD; NADH; PA(16:0/18:0); PG(16:0/16:0); PGP(16:0/18:0); Phosphate; Pyrophosphate; Stearoyl-CoA; Water

## Description
Cardiolipin (CL) is an important component of the inner mitochondrial membrane where it constitutes about 20% of the total lipid composition. It is essential for the optimal function of numerous enzymes that are involved in mitochondrial energy metabolism (Wikipedia). Cardiolipin biosynthesis occurs mainly in the mitochondria, but there also exists an alternative synthesis route for CDP-diacylglycerol that takes place in the endoplasmic reticulum. This second route may supplement this pathway. All membrane-localized enzymes are coloured dark green in the image. First, dihydroxyacetone phosphate (or glycerone phosphate) from glycolysis is used by the cytosolic enzyme glycerol-3-phosphate dehydrogenase [NAD(+)] to synthesize sn-glycerol 3-phosphate. Second, the mitochondrial outer membrane enzyme glycerol-3-phosphate acyltransferase esterifies an acyl-group to the sn-1 position of sn-glycerol 3-phosphate to form 1-acyl-sn-glycerol 3-phosphate (lysophosphatidic acid or LPA). Third, the enzyme 1-acyl-sn-glycerol-3-phosphate acyltransferase converts LPA into phosphatidic acid (PA or 1,2-diacyl-sn-glycerol 3-phosphate) by esterifying an acyl-group to the sn-2 position of the glycerol backbone. PA is then transferred to the inner mitochondrial membrane to continue cardiolipin synthesis. Fourth, magnesium-dependent phosphatidate cytidylyltransferase catalyzes the conversion of PA into CDP-diacylglycerol. Fifth, CDP-diacylglycerol--glycerol-3-phosphate 3-phosphatidyltransferase synthesizes phosphatidylglycerophosphate (PGP). Sixth, phosphatidylglycerophosphatase and protein-tyrosine phosphatase dephosphorylates PGP to form phosphatidylglycerol (PG). Last, cardiolipin synthase catalyzes the synthesis of cardiolipin by transferring a phosphatidyl group from a second CDP-diacylglycerol to PG. It requires a divalent metal cation cofactor.

## References
PMID 16678169, PMID 21173190, PMID 22409430, PMID 18238778, PMID 24549054, PMID 7772607, PMID 14702039, PMID 17974005